GCA_900637515.1 (dienerlab/2026_strain_course): pentose phosphate pathway (non-oxidative branch)
Organism: an organism or community that the file does not name
3 reactions and 2 genes.

reaction | equation | compartment | EC | gene rule | PMID
D-Ribulose-5-phosphate 3-epimerase | D-Ribulose5-phosphate <=> D-Xylulose5-phosphate | cytosol | 5.1.3.1 | LR134375_1_1050 | -
sedoheptulose-7-phosphate:D-glyceraldehyde-3-phosphate glyceronetransferase | Glyceraldehyde3-phosphate + Sedoheptulose7-phosphate <=> D-fructose-6-phosphate + D-Erythrose4-phosphate | cytosol | 2.2.1.2 | LR134375_1_1374 | -
Ribulose Phosphate 3 Epimerase | L-ribulose-5-phosphate <=> L-Xylulose 5-phosphate | cytosol | 5.1.3.1 | LR134375_1_1050 | -

Genes: LR134375_1_1050, LR134375_1_1374